Cardiolipin Biosynthesis CL(18:2(9Z,12Z)/20:4(5Z,8Z,11Z,14Z)/22:5(4Z,7Z,10Z,13Z,16Z)/20:3(11Z,14Z,17Z)) (SMP0296373, PW302016)

Organism: Mus musculus
Category: Metabolite Pathway / Metabolic
Propagated by homology from SMP0218275

Summary:
Cardiolipin (CL) is an important component of the inner mitochondrial membrane where it constitutes about 20% of the total lipid composition. It is essential for the optimal function of numerous enzymes that are involved in mitochondrial energy metabolism (Wikipedia). Cardiolipin biosynthesis occurs mainly in the mitochondria, but there also exists an alternative synthesis route for CDP-diacylglycerol that takes place in the endoplasmic reticulum. This second route may supplement this pathway. All membrane-localized enzymes are coloured dark green in the image. First, dihydroxyacetone phosphate (or glycerone phosphate) from glycolysis is used by the cytosolic enzyme glycerol-3-phosphate dehydrogenase [NAD(+)] to synthesize sn-glycerol 3-phosphate. Second, the mitochondrial outer membrane enzyme glycerol-3-phosphate acyltransferase esterifies an acyl-group to the sn-1 position of sn-glycerol 3-phosphate to form 1-acyl-sn-glycerol 3-phosphate (lysophosphatidic acid or LPA). Third, the enzyme 1-acyl-sn-glycerol-3-phosphate acyltransferase converts LPA into phosphatidic acid (PA or 1,2-diacyl-sn-glycerol 3-phosphate) by esterifying an acyl-group to the sn-2 position of the glycerol backbone. PA is then transferred to the inner mitochondrial membrane to continue cardiolipin synthesis. Fourth, magnesium-dependent phosphatidate cytidylyltransferase catalyzes the conversion of PA into CDP-diacylglycerol. Fifth, CDP-diacylglycerol--glycerol-3-phosphate 3-phosphatidyltransferase synthesizes phosphatidylglycerophosphate (PGP). Sixth, phosphatidylglycerophosphatase and protein-tyrosine phosphatase dephosphorylates PGP to form phosphatidylglycerol (PG). Last, cardiolipin synthase catalyzes the synthesis of cardiolipin by transferring a phosphatidyl group from a second CDP-diacylglycerol to PG. It requires a divalent metal cation cofactor.

References:
PMID 3027100, PMID 3755721, PMID 3015943